Nucleotide Salvage Pathway in Eubacterium plexicaudatum ASF492
Subsystem of EMBL GEMs Eubacterium plexicaudatum ASF492, a genome-scale metabolic model of Eubacterium plexicaudatum ASF492. It holds 80 reactions and 40 genes.
The model file names no subsystems; reactions are grouped by the subsystem or pathway that their identifiers have in BiGG, VMH, KEGG or MetaCyc, so a group may be only a fragment of its pathway.

reaction | equation | compartment | EC | gene rule | PMID
23PDE2pp: 2',3'-cyclic-nucleotide phosphodiesterase (UMP) (periplasm) | 2',3'-Cyclic UMP + H2O -> 3'-UMP + H+ | periplasm | 3.1.4.16 | WP_004061480.1 | -
3NTD2pp: 3'-nucleotidase (UMP) (periplasm) | 3'-UMP + H2O -> Phosphate + Uridine | periplasm | 3.1.3.6 | WP_004061480.1 | -
23PDE4pp: 2',3'-cyclic-nucleotide phosphodiesterase (CMP) (periplasm) | 2',3'-Cyclic CMP + H2O -> 3'-cmp + H+ | periplasm | 3.1.4.16 | WP_004061480.1 | -
3NTD4pp: 3'-nucleotidase (CMP) (periplasm) | 3'-cmp + H2O -> Cytidine + Phosphate | periplasm | 3.1.3.6 | WP_004061480.1 | -
23PDE7pp: 2',3'-cyclic-nucleotide phosphodiesterase (AMP) (periplasm) | 2',3'-Cyclic AMP + H2O -> 3'-AMP + H+ | periplasm | 3.1.4.16 | WP_004061480.1 | -
3NTD7pp: 3'-nucleotidase (AMP) (periplasm) | 3'-AMP + H2O -> Adenosine + Phosphate | periplasm | 3.1.3.6 | WP_004061480.1 | -
23PDE9pp: 2',3'-cyclic-nucleotide phosphodiesterase (GMP) (periplasm) | 2',3'-Cyclic GMP + H2O -> 3'-GMP + H+ | periplasm | 3.1.4.16 | WP_004061480.1 | -
3NTD9pp: 3'-nucleotidase (GMP) (periplasm) | 3'-GMP + H2O -> Guanosine + Phosphate | periplasm | 3.1.3.6 | WP_004061480.1 | -
ADK1: Adenylate kinase | AMP + ATP <-> 2 ADP | cytosol | 2.7.4.3 | WP_004059079.1 | -
ADK3: Adentylate kinase (GTP) | AMP + GTP <-> ADP + GDP | cytosol | 2.7.4.4 | WP_004059079.1 | -
ADNCYC: Adenylate cyclase | ATP -> CAMP + Diphosphate | cytosol | 4.6.1.1 | - | -
PDE1: 3',5'-cyclic-nucleotide phosphodiesterase | CAMP + H2O -> AMP + H+ | cytosol | 3.1.4.53 | WP_004061454.1 | -
AP4AS: Ap4A synthetase | 2 ATP + H+ -> P1,P4-Bis(5'-adenosyl) tetraphosphate + Diphosphate | cytosol | 2.7.7 | WP_004058474.1 | -
AP4AH: Ap4A hydrolase | P1,P4-Bis(5'-adenosyl) tetraphosphate + H2O -> 2 ADP + 2 H+ | cytosol | 3.6.1.41 | - | -
ATPHs: ATP amine hydrolysis (spontaneous) | ATP + H+ + H2O -> ITP + Ammonium | cytosol | 3.5.4.18 | none (spontaneous) | -
ADK4: Adentylate kinase (ITP) | AMP + ITP <-> ADP + IDP | cytosol | - | WP_004059079.1 | -
NTP10: Nucleoside-triphosphatase (ITP) | H2O + ITP -> H+ + IDP + Phosphate | cytosol | 3.6.1.5 | WP_004053793.1 | -
NTPP9: Nucleoside triphosphate pyrophosphorylase (itp) | H2O + ITP -> H+ + IMP + Diphosphate | cytosol | 3.6.1.8 | WP_004064854.1 | -
NTD11: 5'-nucleotidase (IMP) | H2O + IMP -> Inosine + Phosphate | cytosol | 3.1.3.5 | WP_004053576.1 | -
PUNP5: Purine-nucleoside phosphorylase (Inosine) | Inosine + Phosphate <-> Hypoxanthine + Alpha-D-Ribose 1-phosphate | cytosol | 2.4.2.15 | WP_004056288.1 | -
HXPRT: Hypoxanthine phosphoribosyltransferase (Hypoxanthine) | Hypoxanthine + 5-Phospho-alpha-D-ribose 1-diphosphate -> IMP + Diphosphate | cytosol | 2.4.2.8 | WP_004054722.1 | -
PUNP6: Purine-nucleoside phosphorylase (Deoxyinosine) | Deoxyinosine + Phosphate <-> 2-Deoxy-D-ribose 1-phosphate + Hypoxanthine | cytosol | 2.4.2.4 | WP_004056288.1 | -
DURIPP: Deoxyuridine phosphorylase | Deoxyuridine + Phosphate <-> 2-Deoxy-D-ribose 1-phosphate + Uracil | cytosol | 2.4.2.4 | WP_004056288.1 or WP_004065560.1 | -
PUNP2: Purine-nucleoside phosphorylase (Deoxyadenosine) | Deoxyadenosine + Phosphate <-> 2-Deoxy-D-ribose 1-phosphate + Adenine | cytosol | 2.4.2.1 | WP_004056288.1 or WP_004065560.1 | -
PUNP4: Purine-nucleoside phosphorylase (Deoxyguanosine) | Deoxyguanosine + Phosphate <-> 2-Deoxy-D-ribose 1-phosphate + Guanine | cytosol | 2.4.2.4 | WP_004056288.1 | -
TMDPP: Thymidine phosphorylase | Phosphate + Thymidine <-> 2-Deoxy-D-ribose 1-phosphate + Thymine | cytosol | 2.4.2.4 | - | -
GUAPRT: Guanine phosphoribosyltransferase | Guanine + 5-Phospho-alpha-D-ribose 1-diphosphate -> GMP + Diphosphate | cytosol | 2.4.2.8 | WP_004054722.1 or WP_004063790.1 | -
GK1: Guanylate kinase (GMP:ATP) | ATP + GMP <-> ADP + GDP | cytosol | 2.7.4.8 | WP_004056784.1 | -
NTD9: 5'-nucleotidase (GMP) | GMP + H2O -> Guanosine + Phosphate | cytosol | 3.1.3.5 | WP_004053576.1 or WP_004065527.1 | -
PUNP3: Purine-nucleoside phosphorylase (Guanosine) | Guanosine + Phosphate <-> Guanine + Alpha-D-Ribose 1-phosphate | cytosol | 2.4.2.15 | WP_004056288.1 | -
PUNP1: Purine-nucleoside phosphorylase (Adenosine) | Adenosine + Phosphate <-> Adenine + Alpha-D-Ribose 1-phosphate | cytosol | 2.4.2.1 | WP_004056288.1 or WP_004065560.1 | -
ADPT: Adenine phosphoribosyltransferase | Adenine + 5-Phospho-alpha-D-ribose 1-diphosphate -> AMP + Diphosphate | cytosol | 2.4.2.8 | WP_004063790.1 | -
PUNP7: Purine-nucleoside phosphorylase (Xanthosine) | Phosphate + Xanthosine <-> Alpha-D-Ribose 1-phosphate + Xanthine | cytosol | 2.4.2.1 | WP_004056288.1 | -
PYNP2r: Pyrimidine-nucleoside phosphorylase (uracil) | Phosphate + Uridine <-> Alpha-D-Ribose 1-phosphate + Uracil | cytosol | 2.4.2.3 | WP_004054480.1 or WP_004056282.1 | -
UPPRT: Uracil phosphoribosyltransferase | 5-Phospho-alpha-D-ribose 1-diphosphate + Uracil -> Diphosphate + UMP | cytosol | 2.4.2.9 | WP_004066600.1 | -
NTD2: 5'-nucleotidase (UMP) | H2O + UMP -> Phosphate + Uridine | cytosol | 3.1.3.5 | WP_004053576.1 or WP_004065527.1 | -
URIK1: Uridine kinase  ATPUridine | ATP + Uridine -> ADP + H+ + UMP | cytosol | 2.7.1.48 | WP_004061339.1 | -
UMPK: UMP kinase | ATP + UMP <-> ADP + UDP | cytosol | 2.7.4.4 | WP_004052690.1 or WP_004061854.1 or WP_040470889.1 | -
URIK2: Uridine kinase (GTP:Uridine) | GTP + Uridine -> GDP + H+ + UMP | cytosol | 2.7.1.48 | WP_004061339.1 | -
XPPT: Xanthine phosphoribosyltransferase | 5-Phospho-alpha-D-ribose 1-diphosphate + Xanthine -> Diphosphate + Xanthosine 5'-phosphate | cytosol | 2.4.2.8 | WP_004052872.1 | -
NTD10: 5'-nucleotidase (XMP) | H2O + Xanthosine 5'-phosphate -> Phosphate + Xanthosine | cytosol | 3.1.3.5 | WP_004053576.1 or WP_004065527.1 | -
CYTK1: Cytidylate kinase (CMP) | ATP + CMP <-> ADP + CDP | cytosol | 2.7.4.25 | WP_004052690.1 or WP_004061854.1 | -
PYK4: Pyruvate kinase(4) | CDP + H+ + Phosphoenolpyruvate -> CTP + Pyruvate | cytosol | 2.7.1.40 | WP_004064093.1 | -
NTP5: Nucleoside-triphosphatase (CTP) | CTP + H2O -> CDP + H+ + Phosphate | cytosol | 3.6.1.5 | WP_004053793.1 | -
NTPP4: Nucleoside triphosphate pyrophosphorylase (ctp) | CTP + H2O -> CMP + H+ + Diphosphate | cytosol | 3.6.1.8 | WP_004063878.1 | -
RNTR3: Ribonucleoside triphosphate reductase  CTP | CTP + Reduced thioredoxin -> DCTP + H2O + Oxidized thioredoxin | cytosol | 1.17.4.2 | WP_004056800.1 or WP_040471251.1 | -
NTPP3: Nucleoside triphosphate pyrophosphorylase (dctp) | DCTP + H2O -> DCMP + H+ + Diphosphate | cytosol | 3.6.1.65 | WP_004063878.1 | -
CYTK2: Cytidylate kinase (dCMP) | ATP + DCMP <-> ADP + DCDP | cytosol | 2.7.4.25 | WP_004052690.1 or WP_004061854.1 | -
NTD3: 5'-nucleotidase (dCMP) | DCMP + H2O -> Deoxycytidine + Phosphate | cytosol | 3.1.3.89 | WP_004065527.1 | -
DCYTD: Deoxycytidine deaminase | Deoxycytidine + H+ + H2O -> Deoxyuridine + Ammonium | cytosol | 3.5.4.5 | WP_004056284.1 | -
DADK: Deoxyadenylate kinase | ATP + DAMP <-> ADP + DADP | cytosol | 2.7.4.3 | WP_004059079.1 or WP_004067748.1 | -
DGK1: Deoxyguanylate kinase (dGMP:ATP) | ATP + DGMP <-> ADP + DGDP | cytosol | 2.7.4.8 | WP_004056784.1 | -
NDPK5: Nucleoside-diphosphate kinase (ATP:dGDP) | ATP + DGDP <-> ADP + DGTP | cytosol | 2.7.4.6 | - | -
NTPTP1: Nucleoside triphosphate tripolyhydrolase | DGTP + H2O -> Deoxyguanosine + Inorganic triphosphate | cytosol | 3.1.5.1 | WP_004061313.1 | -
DGUNC: Diguanylate cyclase | 2 GTP -> 2 Diphosphate + Cyclic diguanosine monophosphate | cytosol | - | WP_004054331.1 or WP_004059053.1 or WP_004061130.1 or WP_004061708.1 or WP_004061937.1 or WP_004064686.1 or WP_004066584.1 | -
GTPH1: GTP diphosphohydrolase | GTP + 2 H2O -> GMP + 2 H+ + 2 Phosphate | cytosol | 3.6.1.5 | WP_083917309.1 | -
GTPHs: GTP amine hydrolysis (spontaneous) | GTP + H+ + H2O -> Ammonium + XTP | cytosol | - | none (spontaneous) | -
NTPP11: Nucleoside triphosphate pyrophosphorylase (xtp) | H2O + XTP -> H+ + Diphosphate + Xanthosine 5'-phosphate | cytosol | 3.6.1.66 | WP_004064854.1 | -
LDGUNPD: Linear diguanylate phosphodiesterase | H2O + 5-Phosphoguanylyl(3->5)guanosine -> 2 GMP + H+ | cytosol | - | - | -
NNATr: Nicotinate-nucleotide adenylyltransferase | ATP + H+ + Nicotinate D-ribonucleotide <-> Deamino-NAD+ + Diphosphate | cytosol | 2.7.7.18 | WP_004053042.1 or WP_004067616.1 | -
NTD4: 5'-nucleotidase (CMP) | CMP + H2O -> Cytidine + Phosphate | cytosol | 3.1.3.91 | WP_004053576.1 or WP_004065527.1 | -
CYTD: Cytidine deaminase | Cytidine + H+ + H2O -> Ammonium + Uridine | cytosol | 3.5.4.5 | WP_004056284.1 | -
CYTDK2: Cytidine kinase (GTP) | Cytidine + GTP -> CMP + GDP + H+ | cytosol | 2.7.1.48 | WP_004061339.1 | -
NTD6: 5'-nucleotidase (dAMP) | DAMP + H2O -> Deoxyadenosine + Phosphate | cytosol | 3.1.3.89 | WP_004065527.1 | -
DADA: Deoxyadenosine deaminase | Deoxyadenosine + H+ + H2O -> Deoxyinosine + Ammonium | cytosol | 3.5.4.4 | - | -
NTD7: 5'-nucleotidase (AMP) | AMP + H2O -> Adenosine + Phosphate | cytosol | 3.1.3.5 | WP_004053576.1 or WP_004065527.1 | -
ADNK1: Adenosine kinase | Adenosine + ATP -> ADP + AMP + H+ | cytosol | 2.7.1.74 | WP_004059079.1 | -
NTD8: 5'-nucleotidase (dGMP) | DGMP + H2O -> Deoxyguanosine + Phosphate | cytosol | 3.1.3.89 | WP_004065527.1 | -
NTP3: Nucleoside-triphosphatase (GTP) | GTP + H2O -> GDP + H+ + Phosphate | cytosol | 3.6.5.6 | WP_004053793.1 | -
PYK2: Pyruvate kinase(2) | H+ + Phosphoenolpyruvate + UDP -> Pyruvate + UTP | cytosol | 2.7.1.40 | WP_004064093.1 | -
RNTR4: Ribonucleoside triphosphate reductase  UTP | Reduced thioredoxin + UTP -> DUTP + H2O + Oxidized thioredoxin | cytosol | 1.17.4.2 | WP_004056800.1 or WP_040471251.1 | -
DUTPDP: DUTP diphosphatase | DUTP + H2O -> DUMP + H+ + Diphosphate | cytosol | 3.6.1.23 | WP_040471310.1 | -
NTD1: 5'-nucleotidase (dUMP) | DUMP + H2O -> Deoxyuridine + Phosphate | cytosol | 3.1.3.89 | WP_004065527.1 | -
URIDK2r: Uridylate kinase (dUMP) | ATP + DUMP <-> ADP + DUDP | cytosol | 2.7.4.9 | WP_004052690.1 or WP_040470889.1 | -
PYK3: Pyruvate kinase(3) | GDP + H+ + Phosphoenolpyruvate -> GTP + Pyruvate | cytosol | 2.7.1.40 | WP_004064093.1 | -
RNTR1: Ribonucleoside triphosphate reductase  ATP | ATP + Reduced thioredoxin -> DATP + H2O + Oxidized thioredoxin | cytosol | 1.17.4.2 | WP_004056800.1 or WP_040471251.1 | -
RNTR2: Ribonucleoside triphosphate reductase  GTP | GTP + Reduced thioredoxin -> DGTP + H2O + Oxidized thioredoxin | cytosol | 1.17.4.2 | WP_004056800.1 or WP_040471251.1 | -
TMDK1: Thymidine kinase (ATP:thymidine) | ATP + Thymidine -> ADP + DTMP + H+ | cytosol | 2.7.1.21 | - | -
DTMPK: DTMP kinase | ATP + DTMP <-> ADP + DTDP | cytosol | 2.7.4.9 | WP_004064831.1 | -
NDPK4: Nucleoside-diphosphate kinase (ATP:dTDP) | ATP + DTDP <-> ADP + DTTP | cytosol | 2.7.4.6 | - | -